Reactions with no subsystem in Saccharomyces cerevisiae S288C (part 96 of 132)
Subsystem of modelSCE_PH20 (edkerk/pcSecYeastSpecies), a genome-scale metabolic model of Saccharomyces cerevisiae S288C. It holds 21264 reactions and 874 genes.

reaction | equation | compartment | EC | gene rule | PMID
r_YER005W_peptide_translation | 2526 H2O + 1263 ATP + 1263 GTP + 33 Ala-tRNA(Ala) + 35 Arg-tRNA(Arg) + 36 Asn-tRNA(Asn) + 49 Asp-tRNA(Asp) + 11 Cys-tRNA(Cys) + 24 Gln-tRNA(Gln) + 33 Glu-tRNA(Glu) + 42 Gly-tRNA(Gly) + 17 His-tRNA(His) + 40 Ile-tRNA(Ile) + 57 Leu-tRNA(Leu) + 35 Lys-tRNA(Lys) + 14 Met-tRNA(Met) + 45 Phe-tRNA(Phe) + 26 Pro-tRNA(Pro) + 57 Ser-tRNA(Ser) + 27 Thr-tRNA(Thr) + 11 Trp-tRNA(Trp) + 18 Tyr-tRNA(Tyr) + 21 Val-tRNA(Val) -> 2526 H+ + 2526 phosphate + 1263 ADP + 1263 GDP + 33 tRNA(Ala) + 35 tRNA(Arg) + 36 tRNA(Asn) + 49 tRNA(Asp) + 11 tRNA(Cys) + 24 tRNA(Gln) + 33 tRNA(Glu) + 42 tRNA(Gly) + 17 tRNA(His) + 40 tRNA(Ile) + 57 tRNA(Leu) + 35 tRNA(Lys) + 14 tRNA(Met) + 45 tRNA(Phe) + 26 tRNA(Pro) + 57 tRNA(Ser) + 27 tRNA(Thr) + 11 tRNA(Trp) + 18 tRNA(Tyr) + 21 tRNA(Val) + YER005W_peptide | cytoplasm | - | - | -
r_YER010C_peptide_translation | 942 H2O + 471 ATP + 471 GTP + 14 Ala-tRNA(Ala) + 9 Arg-tRNA(Arg) + 13 Asn-tRNA(Asn) + 15 Asp-tRNA(Asp) + 3 Cys-tRNA(Cys) + 12 Gln-tRNA(Gln) + 6 Glu-tRNA(Glu) + 16 Gly-tRNA(Gly) + 4 His-tRNA(His) + 21 Ile-tRNA(Ile) + 19 Leu-tRNA(Leu) + 12 Lys-tRNA(Lys) + 4 Met-tRNA(Met) + 7 Phe-tRNA(Phe) + 16 Pro-tRNA(Pro) + 17 Ser-tRNA(Ser) + 15 Thr-tRNA(Thr) + 10 Tyr-tRNA(Tyr) + 22 Val-tRNA(Val) -> 942 H+ + 942 phosphate + 471 ADP + 471 GDP + 14 tRNA(Ala) + 9 tRNA(Arg) + 13 tRNA(Asn) + 15 tRNA(Asp) + 3 tRNA(Cys) + 12 tRNA(Gln) + 6 tRNA(Glu) + 16 tRNA(Gly) + 4 tRNA(His) + 21 tRNA(Ile) + 19 tRNA(Leu) + 12 tRNA(Lys) + 4 tRNA(Met) + 7 tRNA(Phe) + 16 tRNA(Pro) + 17 tRNA(Ser) + 15 tRNA(Thr) + 10 tRNA(Tyr) + 22 tRNA(Val) + YER010C_peptide | cytoplasm | - | - | -
r_YER014W_peptide_translation | 2162 H2O + 1081 ATP + 1081 GTP + 23 Ala-tRNA(Ala) + 24 Arg-tRNA(Arg) + 37 Asn-tRNA(Asn) + 33 Asp-tRNA(Asp) + 7 Cys-tRNA(Cys) + 16 Gln-tRNA(Gln) + 22 Glu-tRNA(Glu) + 46 Gly-tRNA(Gly) + 7 His-tRNA(His) + 32 Ile-tRNA(Ile) + 61 Leu-tRNA(Leu) + 48 Lys-tRNA(Lys) + 15 Met-tRNA(Met) + 20 Phe-tRNA(Phe) + 27 Pro-tRNA(Pro) + 38 Ser-tRNA(Ser) + 31 Thr-tRNA(Thr) + 4 Trp-tRNA(Trp) + 15 Tyr-tRNA(Tyr) + 34 Val-tRNA(Val) -> 2162 H+ + 2162 phosphate + 1081 ADP + 1081 GDP + 23 tRNA(Ala) + 24 tRNA(Arg) + 37 tRNA(Asn) + 33 tRNA(Asp) + 7 tRNA(Cys) + 16 tRNA(Gln) + 22 tRNA(Glu) + 46 tRNA(Gly) + 7 tRNA(His) + 32 tRNA(Ile) + 61 tRNA(Leu) + 48 tRNA(Lys) + 15 tRNA(Met) + 20 tRNA(Phe) + 27 tRNA(Pro) + 38 tRNA(Ser) + 31 tRNA(Thr) + 4 tRNA(Trp) + 15 tRNA(Tyr) + 34 tRNA(Val) + YER014W_peptide | cytoplasm | - | - | -
r_YER015W_peptide_translation | 2982 H2O + 1491 ATP + 1491 GTP + 48 Ala-tRNA(Ala) + 35 Arg-tRNA(Arg) + 36 Asn-tRNA(Asn) + 43 Asp-tRNA(Asp) + 13 Cys-tRNA(Cys) + 17 Gln-tRNA(Gln) + 45 Glu-tRNA(Glu) + 43 Gly-tRNA(Gly) + 13 His-tRNA(His) + 51 Ile-tRNA(Ile) + 78 Leu-tRNA(Leu) + 55 Lys-tRNA(Lys) + 13 Met-tRNA(Met) + 42 Phe-tRNA(Phe) + 38 Pro-tRNA(Pro) + 54 Ser-tRNA(Ser) + 47 Thr-tRNA(Thr) + 5 Trp-tRNA(Trp) + 25 Tyr-tRNA(Tyr) + 44 Val-tRNA(Val) -> 2982 H+ + 2982 phosphate + 1491 ADP + 1491 GDP + 48 tRNA(Ala) + 35 tRNA(Arg) + 36 tRNA(Asn) + 43 tRNA(Asp) + 13 tRNA(Cys) + 17 tRNA(Gln) + 45 tRNA(Glu) + 43 tRNA(Gly) + 13 tRNA(His) + 51 tRNA(Ile) + 78 tRNA(Leu) + 55 tRNA(Lys) + 13 tRNA(Met) + 42 tRNA(Phe) + 38 tRNA(Pro) + 54 tRNA(Ser) + 47 tRNA(Thr) + 5 tRNA(Trp) + 25 tRNA(Tyr) + 44 tRNA(Val) + YER015W_peptide | cytoplasm | - | - | -
r_YER019W_peptide_translation | 1914 H2O + 957 ATP + 957 GTP + 40 Ala-tRNA(Ala) + 29 Arg-tRNA(Arg) + 16 Asn-tRNA(Asn) + 27 Asp-tRNA(Asp) + 10 Cys-tRNA(Cys) + 20 Gln-tRNA(Gln) + 25 Glu-tRNA(Glu) + 27 Gly-tRNA(Gly) + 16 His-tRNA(His) + 32 Ile-tRNA(Ile) + 50 Leu-tRNA(Leu) + 23 Lys-tRNA(Lys) + 7 Met-tRNA(Met) + 21 Phe-tRNA(Phe) + 17 Pro-tRNA(Pro) + 39 Ser-tRNA(Ser) + 27 Thr-tRNA(Thr) + 10 Trp-tRNA(Trp) + 18 Tyr-tRNA(Tyr) + 24 Val-tRNA(Val) -> 1914 H+ + 1914 phosphate + 957 ADP + 957 GDP + 40 tRNA(Ala) + 29 tRNA(Arg) + 16 tRNA(Asn) + 27 tRNA(Asp) + 10 tRNA(Cys) + 20 tRNA(Gln) + 25 tRNA(Glu) + 27 tRNA(Gly) + 16 tRNA(His) + 32 tRNA(Ile) + 50 tRNA(Leu) + 23 tRNA(Lys) + 7 tRNA(Met) + 21 tRNA(Phe) + 17 tRNA(Pro) + 39 tRNA(Ser) + 27 tRNA(Thr) + 10 tRNA(Trp) + 18 tRNA(Tyr) + 24 tRNA(Val) + YER019W_peptide | cytoplasm | - | - | -
r_YER023W_peptide_translation | 1150 H2O + 575 ATP + 575 GTP + 28 Ala-tRNA(Ala) + 2 Arg-tRNA(Arg) + 9 Asn-tRNA(Asn) + 7 Asp-tRNA(Asp) + 7 Cys-tRNA(Cys) + 11 Gln-tRNA(Gln) + 23 Glu-tRNA(Glu) + 26 Gly-tRNA(Gly) + 4 His-tRNA(His) + 13 Ile-tRNA(Ile) + 28 Leu-tRNA(Leu) + 22 Lys-tRNA(Lys) + 10 Met-tRNA(Met) + 4 Phe-tRNA(Phe) + 12 Pro-tRNA(Pro) + 23 Ser-tRNA(Ser) + 18 Thr-tRNA(Thr) + Trp-tRNA(Trp) + 9 Tyr-tRNA(Tyr) + 30 Val-tRNA(Val) -> 1150 H+ + 1150 phosphate + 575 ADP + 575 GDP + 28 tRNA(Ala) + 2 tRNA(Arg) + 9 tRNA(Asn) + 7 tRNA(Asp) + 7 tRNA(Cys) + 11 tRNA(Gln) + 23 tRNA(Glu) + 26 tRNA(Gly) + 4 tRNA(His) + 13 tRNA(Ile) + 28 tRNA(Leu) + 22 tRNA(Lys) + 10 tRNA(Met) + 4 tRNA(Phe) + 12 tRNA(Pro) + 23 tRNA(Ser) + 18 tRNA(Thr) + tRNA(Trp) + 9 tRNA(Tyr) + 30 tRNA(Val) + YER023W_peptide | cytoplasm | - | - | -
r_YER024W_peptide_translation | 3698 H2O + 1849 ATP + 1849 GTP + 50 Ala-tRNA(Ala) + 48 Arg-tRNA(Arg) + 51 Asn-tRNA(Asn) + 75 Asp-tRNA(Asp) + 9 Cys-tRNA(Cys) + 35 Gln-tRNA(Gln) + 49 Glu-tRNA(Glu) + 50 Gly-tRNA(Gly) + 27 His-tRNA(His) + 57 Ile-tRNA(Ile) + 82 Leu-tRNA(Leu) + 58 Lys-tRNA(Lys) + 15 Met-tRNA(Met) + 39 Phe-tRNA(Phe) + 39 Pro-tRNA(Pro) + 94 Ser-tRNA(Ser) + 62 Thr-tRNA(Thr) + 7 Trp-tRNA(Trp) + 25 Tyr-tRNA(Tyr) + 52 Val-tRNA(Val) -> 3698 H+ + 3698 phosphate + 1849 ADP + 1849 GDP + 50 tRNA(Ala) + 48 tRNA(Arg) + 51 tRNA(Asn) + 75 tRNA(Asp) + 9 tRNA(Cys) + 35 tRNA(Gln) + 49 tRNA(Glu) + 50 tRNA(Gly) + 27 tRNA(His) + 57 tRNA(Ile) + 82 tRNA(Leu) + 58 tRNA(Lys) + 15 tRNA(Met) + 39 tRNA(Phe) + 39 tRNA(Pro) + 94 tRNA(Ser) + 62 tRNA(Thr) + 7 tRNA(Trp) + 25 tRNA(Tyr) + 52 tRNA(Val) + YER024W_peptide | cytoplasm | - | - | -
r_YER026C_peptide_translation | 1110 H2O + 555 ATP + 555 GTP + 19 Ala-tRNA(Ala) + 14 Arg-tRNA(Arg) + 9 Asn-tRNA(Asn) + 18 Asp-tRNA(Asp) + 5 Cys-tRNA(Cys) + 7 Gln-tRNA(Gln) + 11 Glu-tRNA(Glu) + 19 Gly-tRNA(Gly) + 9 His-tRNA(His) + 19 Ile-tRNA(Ile) + 27 Leu-tRNA(Leu) + 9 Lys-tRNA(Lys) + 12 Met-tRNA(Met) + 26 Phe-tRNA(Phe) + 14 Pro-tRNA(Pro) + 21 Ser-tRNA(Ser) + 16 Thr-tRNA(Thr) + 6 Tyr-tRNA(Tyr) + 16 Val-tRNA(Val) -> 1110 H+ + 1110 phosphate + 555 ADP + 555 GDP + 19 tRNA(Ala) + 14 tRNA(Arg) + 9 tRNA(Asn) + 18 tRNA(Asp) + 5 tRNA(Cys) + 7 tRNA(Gln) + 11 tRNA(Glu) + 19 tRNA(Gly) + 9 tRNA(His) + 19 tRNA(Ile) + 27 tRNA(Leu) + 9 tRNA(Lys) + 12 tRNA(Met) + 26 tRNA(Phe) + 14 tRNA(Pro) + 21 tRNA(Ser) + 16 tRNA(Thr) + 6 tRNA(Tyr) + 16 tRNA(Val) + YER026C_peptide | cytoplasm | - | - | -
r_YER037W_peptide_translation | 1290 H2O + 645 ATP + 645 GTP + 11 Ala-tRNA(Ala) + 11 Arg-tRNA(Arg) + 18 Asn-tRNA(Asn) + 26 Asp-tRNA(Asp) + 3 Cys-tRNA(Cys) + 19 Gln-tRNA(Gln) + 25 Glu-tRNA(Glu) + 11 Gly-tRNA(Gly) + 7 His-tRNA(His) + 28 Ile-tRNA(Ile) + 34 Leu-tRNA(Leu) + 29 Lys-tRNA(Lys) + 7 Met-tRNA(Met) + 17 Phe-tRNA(Phe) + 12 Pro-tRNA(Pro) + 22 Ser-tRNA(Ser) + 10 Thr-tRNA(Thr) + 4 Trp-tRNA(Trp) + 15 Tyr-tRNA(Tyr) + 13 Val-tRNA(Val) -> 1290 H+ + 1290 phosphate + 645 ADP + 645 GDP + 11 tRNA(Ala) + 11 tRNA(Arg) + 18 tRNA(Asn) + 26 tRNA(Asp) + 3 tRNA(Cys) + 19 tRNA(Gln) + 25 tRNA(Glu) + 11 tRNA(Gly) + 7 tRNA(His) + 28 tRNA(Ile) + 34 tRNA(Leu) + 29 tRNA(Lys) + 7 tRNA(Met) + 17 tRNA(Phe) + 12 tRNA(Pro) + 22 tRNA(Ser) + 10 tRNA(Thr) + 4 tRNA(Trp) + 15 tRNA(Tyr) + 13 tRNA(Val) + YER037W_peptide | cytoplasm | - | - | -
r_YER042W_peptide_translation | 742 H2O + 371 ATP + 371 GTP + 10 Ala-tRNA(Ala) + 7 Arg-tRNA(Arg) + 7 Asn-tRNA(Asn) + 14 Asp-tRNA(Asp) + 5 Cys-tRNA(Cys) + 6 Gln-tRNA(Gln) + 12 Glu-tRNA(Glu) + 11 Gly-tRNA(Gly) + 5 His-tRNA(His) + 10 Ile-tRNA(Ile) + 13 Leu-tRNA(Leu) + 18 Lys-tRNA(Lys) + 4 Met-tRNA(Met) + 7 Phe-tRNA(Phe) + 9 Pro-tRNA(Pro) + 13 Ser-tRNA(Ser) + 11 Thr-tRNA(Thr) + 3 Trp-tRNA(Trp) + 12 Tyr-tRNA(Tyr) + 8 Val-tRNA(Val) -> 742 H+ + 742 phosphate + 371 ADP + 371 GDP + 10 tRNA(Ala) + 7 tRNA(Arg) + 7 tRNA(Asn) + 14 tRNA(Asp) + 5 tRNA(Cys) + 6 tRNA(Gln) + 12 tRNA(Glu) + 11 tRNA(Gly) + 5 tRNA(His) + 10 tRNA(Ile) + 13 tRNA(Leu) + 18 tRNA(Lys) + 4 tRNA(Met) + 7 tRNA(Phe) + 9 tRNA(Pro) + 13 tRNA(Ser) + 11 tRNA(Thr) + 3 tRNA(Trp) + 12 tRNA(Tyr) + 8 tRNA(Val) + YER042W_peptide | cytoplasm | - | - | -
r_YER043C_peptide_translation | 1802 H2O + 901 ATP + 901 GTP + 45 Ala-tRNA(Ala) + 15 Arg-tRNA(Arg) + 18 Asn-tRNA(Asn) + 23 Asp-tRNA(Asp) + 11 Cys-tRNA(Cys) + 14 Gln-tRNA(Gln) + 32 Glu-tRNA(Glu) + 37 Gly-tRNA(Gly) + 16 His-tRNA(His) + 30 Ile-tRNA(Ile) + 41 Leu-tRNA(Leu) + 29 Lys-tRNA(Lys) + 13 Met-tRNA(Met) + 17 Phe-tRNA(Phe) + 13 Pro-tRNA(Pro) + 22 Ser-tRNA(Ser) + 21 Thr-tRNA(Thr) + 4 Trp-tRNA(Trp) + 12 Tyr-tRNA(Tyr) + 37 Val-tRNA(Val) -> 1802 H+ + 1802 phosphate + 901 ADP + 901 GDP + 45 tRNA(Ala) + 15 tRNA(Arg) + 18 tRNA(Asn) + 23 tRNA(Asp) + 11 tRNA(Cys) + 14 tRNA(Gln) + 32 tRNA(Glu) + 37 tRNA(Gly) + 16 tRNA(His) + 30 tRNA(Ile) + 41 tRNA(Leu) + 29 tRNA(Lys) + 13 tRNA(Met) + 17 tRNA(Phe) + 13 tRNA(Pro) + 22 tRNA(Ser) + 21 tRNA(Thr) + 4 tRNA(Trp) + 12 tRNA(Tyr) + 37 tRNA(Val) + YER043C_peptide | cytoplasm | - | - | -
r_YER052C_peptide_translation | 2114 H2O + 1057 ATP + 1057 GTP + 37 Ala-tRNA(Ala) + 19 Arg-tRNA(Arg) + 26 Asn-tRNA(Asn) + 30 Asp-tRNA(Asp) + 10 Cys-tRNA(Cys) + 18 Gln-tRNA(Gln) + 33 Glu-tRNA(Glu) + 28 Gly-tRNA(Gly) + 12 His-tRNA(His) + 41 Ile-tRNA(Ile) + 49 Leu-tRNA(Leu) + 39 Lys-tRNA(Lys) + 10 Met-tRNA(Met) + 21 Phe-tRNA(Phe) + 23 Pro-tRNA(Pro) + 45 Ser-tRNA(Ser) + 30 Thr-tRNA(Thr) + 2 Trp-tRNA(Trp) + 12 Tyr-tRNA(Tyr) + 43 Val-tRNA(Val) -> 2114 H+ + 2114 phosphate + 1057 ADP + 1057 GDP + 37 tRNA(Ala) + 19 tRNA(Arg) + 26 tRNA(Asn) + 30 tRNA(Asp) + 10 tRNA(Cys) + 18 tRNA(Gln) + 33 tRNA(Glu) + 28 tRNA(Gly) + 12 tRNA(His) + 41 tRNA(Ile) + 49 tRNA(Leu) + 39 tRNA(Lys) + 10 tRNA(Met) + 21 tRNA(Phe) + 23 tRNA(Pro) + 45 tRNA(Ser) + 30 tRNA(Thr) + 2 tRNA(Trp) + 12 tRNA(Tyr) + 43 tRNA(Val) + YER052C_peptide | cytoplasm | - | - | -
r_YER053C_peptide_translation | 1206 H2O + 603 ATP + 603 GTP + 20 Ala-tRNA(Ala) + 7 Arg-tRNA(Arg) + 10 Asn-tRNA(Asn) + 5 Asp-tRNA(Asp) + 8 Cys-tRNA(Cys) + 13 Gln-tRNA(Gln) + 12 Glu-tRNA(Glu) + 26 Gly-tRNA(Gly) + 3 His-tRNA(His) + 20 Ile-tRNA(Ile) + 23 Leu-tRNA(Leu) + 27 Lys-tRNA(Lys) + 13 Met-tRNA(Met) + 15 Phe-tRNA(Phe) + 13 Pro-tRNA(Pro) + 22 Ser-tRNA(Ser) + 19 Thr-tRNA(Thr) + 6 Trp-tRNA(Trp) + 18 Tyr-tRNA(Tyr) + 21 Val-tRNA(Val) -> 1206 H+ + 1206 phosphate + 603 ADP + 603 GDP + 20 tRNA(Ala) + 7 tRNA(Arg) + 10 tRNA(Asn) + 5 tRNA(Asp) + 8 tRNA(Cys) + 13 tRNA(Gln) + 12 tRNA(Glu) + 26 tRNA(Gly) + 3 tRNA(His) + 20 tRNA(Ile) + 23 tRNA(Leu) + 27 tRNA(Lys) + 13 tRNA(Met) + 15 tRNA(Phe) + 13 tRNA(Pro) + 22 tRNA(Ser) + 19 tRNA(Thr) + 6 tRNA(Trp) + 18 tRNA(Tyr) + 21 tRNA(Val) + YER053C_peptide | cytoplasm | - | - | -
r_YER055C_peptide_translation | 1194 H2O + 597 ATP + 597 GTP + 22 Ala-tRNA(Ala) + 14 Arg-tRNA(Arg) + 8 Asn-tRNA(Asn) + 20 Asp-tRNA(Asp) + 5 Cys-tRNA(Cys) + 7 Gln-tRNA(Gln) + 18 Glu-tRNA(Glu) + 20 Gly-tRNA(Gly) + 2 His-tRNA(His) + 23 Ile-tRNA(Ile) + 30 Leu-tRNA(Leu) + 22 Lys-tRNA(Lys) + 7 Met-tRNA(Met) + 10 Phe-tRNA(Phe) + 11 Pro-tRNA(Pro) + 24 Ser-tRNA(Ser) + 19 Thr-tRNA(Thr) + Trp-tRNA(Trp) + 5 Tyr-tRNA(Tyr) + 30 Val-tRNA(Val) -> 1194 H+ + 1194 phosphate + 597 ADP + 597 GDP + 22 tRNA(Ala) + 14 tRNA(Arg) + 8 tRNA(Asn) + 20 tRNA(Asp) + 5 tRNA(Cys) + 7 tRNA(Gln) + 18 tRNA(Glu) + 20 tRNA(Gly) + 2 tRNA(His) + 23 tRNA(Ile) + 30 tRNA(Leu) + 22 tRNA(Lys) + 7 tRNA(Met) + 10 tRNA(Phe) + 11 tRNA(Pro) + 24 tRNA(Ser) + 19 tRNA(Thr) + tRNA(Trp) + 5 tRNA(Tyr) + 30 tRNA(Val) + YER055C_peptide | cytoplasm | - | - | -
r_YER056C_peptide_translation | 2138 H2O + 1069 ATP + 1069 GTP + 58 Ala-tRNA(Ala) + 11 Arg-tRNA(Arg) + 27 Asn-tRNA(Asn) + 15 Asp-tRNA(Asp) + 7 Cys-tRNA(Cys) + 10 Gln-tRNA(Gln) + 24 Glu-tRNA(Glu) + 51 Gly-tRNA(Gly) + 5 His-tRNA(His) + 45 Ile-tRNA(Ile) + 46 Leu-tRNA(Leu) + 18 Lys-tRNA(Lys) + 17 Met-tRNA(Met) + 39 Phe-tRNA(Phe) + 15 Pro-tRNA(Pro) + 41 Ser-tRNA(Ser) + 26 Thr-tRNA(Thr) + 15 Trp-tRNA(Trp) + 25 Tyr-tRNA(Tyr) + 39 Val-tRNA(Val) -> 2138 H+ + 2138 phosphate + 1069 ADP + 1069 GDP + 58 tRNA(Ala) + 11 tRNA(Arg) + 27 tRNA(Asn) + 15 tRNA(Asp) + 7 tRNA(Cys) + 10 tRNA(Gln) + 24 tRNA(Glu) + 51 tRNA(Gly) + 5 tRNA(His) + 45 tRNA(Ile) + 46 tRNA(Leu) + 18 tRNA(Lys) + 17 tRNA(Met) + 39 tRNA(Phe) + 15 tRNA(Pro) + 41 tRNA(Ser) + 26 tRNA(Thr) + 15 tRNA(Trp) + 25 tRNA(Tyr) + 39 tRNA(Val) + YER056C_peptide | cytoplasm | - | - | -
r_YER060W_peptide_translation | 2118 H2O + 1059 ATP + 1059 GTP + 58 Ala-tRNA(Ala) + 15 Arg-tRNA(Arg) + 24 Asn-tRNA(Asn) + 17 Asp-tRNA(Asp) + 8 Cys-tRNA(Cys) + 9 Gln-tRNA(Gln) + 22 Glu-tRNA(Glu) + 46 Gly-tRNA(Gly) + 7 His-tRNA(His) + 43 Ile-tRNA(Ile) + 47 Leu-tRNA(Leu) + 15 Lys-tRNA(Lys) + 15 Met-tRNA(Met) + 37 Phe-tRNA(Phe) + 19 Pro-tRNA(Pro) + 34 Ser-tRNA(Ser) + 30 Thr-tRNA(Thr) + 14 Trp-tRNA(Trp) + 28 Tyr-tRNA(Tyr) + 41 Val-tRNA(Val) -> 2118 H+ + 2118 phosphate + 1059 ADP + 1059 GDP + 58 tRNA(Ala) + 15 tRNA(Arg) + 24 tRNA(Asn) + 17 tRNA(Asp) + 8 tRNA(Cys) + 9 tRNA(Gln) + 22 tRNA(Glu) + 46 tRNA(Gly) + 7 tRNA(His) + 43 tRNA(Ile) + 47 tRNA(Leu) + 15 tRNA(Lys) + 15 tRNA(Met) + 37 tRNA(Phe) + 19 tRNA(Pro) + 34 tRNA(Ser) + 30 tRNA(Thr) + 14 tRNA(Trp) + 28 tRNA(Tyr) + 41 tRNA(Val) + YER060W_peptide | cytoplasm | - | - | -
r_YER060W_A_peptide_translation | 2126 H2O + 1063 ATP + 1063 GTP + 62 Ala-tRNA(Ala) + 13 Arg-tRNA(Arg) + 27 Asn-tRNA(Asn) + 18 Asp-tRNA(Asp) + 9 Cys-tRNA(Cys) + 7 Gln-tRNA(Gln) + 21 Glu-tRNA(Glu) + 54 Gly-tRNA(Gly) + 5 His-tRNA(His) + 42 Ile-tRNA(Ile) + 49 Leu-tRNA(Leu) + 16 Lys-tRNA(Lys) + 16 Met-tRNA(Met) + 35 Phe-tRNA(Phe) + 17 Pro-tRNA(Pro) + 37 Ser-tRNA(Ser) + 23 Thr-tRNA(Thr) + 14 Trp-tRNA(Trp) + 25 Tyr-tRNA(Tyr) + 41 Val-tRNA(Val) -> 2126 H+ + 2126 phosphate + 1063 ADP + 1063 GDP + 62 tRNA(Ala) + 13 tRNA(Arg) + 27 tRNA(Asn) + 18 tRNA(Asp) + 9 tRNA(Cys) + 7 tRNA(Gln) + 21 tRNA(Glu) + 54 tRNA(Gly) + 5 tRNA(His) + 42 tRNA(Ile) + 49 tRNA(Leu) + 16 tRNA(Lys) + 16 tRNA(Met) + 35 tRNA(Phe) + 17 tRNA(Pro) + 37 tRNA(Ser) + 23 tRNA(Thr) + 14 tRNA(Trp) + 25 tRNA(Tyr) + 41 tRNA(Val) + YER060W_A_peptide | cytoplasm | - | - | -
r_YER061C_peptide_translation | 1774 H2O + 887 ATP + 887 GTP + 34 Ala-tRNA(Ala) + 18 Arg-tRNA(Arg) + 35 Asn-tRNA(Asn) + 19 Asp-tRNA(Asp) + 10 Cys-tRNA(Cys) + 8 Gln-tRNA(Gln) + 19 Glu-tRNA(Glu) + 38 Gly-tRNA(Gly) + 11 His-tRNA(His) + 33 Ile-tRNA(Ile) + 49 Leu-tRNA(Leu) + 24 Lys-tRNA(Lys) + 9 Met-tRNA(Met) + 17 Phe-tRNA(Phe) + 18 Pro-tRNA(Pro) + 44 Ser-tRNA(Ser) + 28 Thr-tRNA(Thr) + 2 Trp-tRNA(Trp) + 9 Tyr-tRNA(Tyr) + 18 Val-tRNA(Val) -> 1774 H+ + 1774 phosphate + 887 ADP + 887 GDP + 34 tRNA(Ala) + 18 tRNA(Arg) + 35 tRNA(Asn) + 19 tRNA(Asp) + 10 tRNA(Cys) + 8 tRNA(Gln) + 19 tRNA(Glu) + 38 tRNA(Gly) + 11 tRNA(His) + 33 tRNA(Ile) + 49 tRNA(Leu) + 24 tRNA(Lys) + 9 tRNA(Met) + 17 tRNA(Phe) + 18 tRNA(Pro) + 44 tRNA(Ser) + 28 tRNA(Thr) + 2 tRNA(Trp) + 9 tRNA(Tyr) + 18 tRNA(Val) + YER061C_peptide | cytoplasm | - | - | -
r_YER062C_peptide_translation | 1006 H2O + 503 ATP + 503 GTP + 27 Ala-tRNA(Ala) + 7 Arg-tRNA(Arg) + 10 Asn-tRNA(Asn) + 19 Asp-tRNA(Asp) + 3 Cys-tRNA(Cys) + 5 Gln-tRNA(Gln) + 17 Glu-tRNA(Glu) + 19 Gly-tRNA(Gly) + 5 His-tRNA(His) + 19 Ile-tRNA(Ile) + 16 Leu-tRNA(Leu) + 25 Lys-tRNA(Lys) + 3 Met-tRNA(Met) + 14 Phe-tRNA(Phe) + 14 Pro-tRNA(Pro) + 8 Ser-tRNA(Ser) + 10 Thr-tRNA(Thr) + 5 Trp-tRNA(Trp) + 9 Tyr-tRNA(Tyr) + 16 Val-tRNA(Val) -> 1006 H+ + 1006 phosphate + 503 ADP + 503 GDP + 27 tRNA(Ala) + 7 tRNA(Arg) + 10 tRNA(Asn) + 19 tRNA(Asp) + 3 tRNA(Cys) + 5 tRNA(Gln) + 17 tRNA(Glu) + 19 tRNA(Gly) + 5 tRNA(His) + 19 tRNA(Ile) + 16 tRNA(Leu) + 25 tRNA(Lys) + 3 tRNA(Met) + 14 tRNA(Phe) + 14 tRNA(Pro) + 8 tRNA(Ser) + 10 tRNA(Thr) + 5 tRNA(Trp) + 9 tRNA(Tyr) + 16 tRNA(Val) + YER062C_peptide | cytoplasm | - | - | -
r_YER065C_peptide_translation | 2234 H2O + 1117 ATP + 1117 GTP + 57 Ala-tRNA(Ala) + 26 Arg-tRNA(Arg) + 19 Asn-tRNA(Asn) + 38 Asp-tRNA(Asp) + 6 Cys-tRNA(Cys) + 25 Gln-tRNA(Gln) + 38 Glu-tRNA(Glu) + 36 Gly-tRNA(Gly) + 17 His-tRNA(His) + 31 Ile-tRNA(Ile) + 40 Leu-tRNA(Leu) + 40 Lys-tRNA(Lys) + 18 Met-tRNA(Met) + 24 Phe-tRNA(Phe) + 22 Pro-tRNA(Pro) + 34 Ser-tRNA(Ser) + 30 Thr-tRNA(Thr) + 11 Trp-tRNA(Trp) + 15 Tyr-tRNA(Tyr) + 31 Val-tRNA(Val) -> 2234 H+ + 2234 phosphate + 1117 ADP + 1117 GDP + 57 tRNA(Ala) + 26 tRNA(Arg) + 19 tRNA(Asn) + 38 tRNA(Asp) + 6 tRNA(Cys) + 25 tRNA(Gln) + 38 tRNA(Glu) + 36 tRNA(Gly) + 17 tRNA(His) + 31 tRNA(Ile) + 40 tRNA(Leu) + 40 tRNA(Lys) + 18 tRNA(Met) + 24 tRNA(Phe) + 22 tRNA(Pro) + 34 tRNA(Ser) + 30 tRNA(Thr) + 11 tRNA(Trp) + 15 tRNA(Tyr) + 31 tRNA(Val) + YER065C_peptide | cytoplasm | - | - | -
r_YER069W_peptide_translation | 3458 H2O + 1729 ATP + 1729 GTP + 67 Ala-tRNA(Ala) + 36 Arg-tRNA(Arg) + 48 Asn-tRNA(Asn) + 45 Asp-tRNA(Asp) + 8 Cys-tRNA(Cys) + 28 Gln-tRNA(Gln) + 48 Glu-tRNA(Glu) + 62 Gly-tRNA(Gly) + 15 His-tRNA(His) + 64 Ile-tRNA(Ile) + 79 Leu-tRNA(Leu) + 62 Lys-tRNA(Lys) + 10 Met-tRNA(Met) + 30 Phe-tRNA(Phe) + 34 Pro-tRNA(Pro) + 76 Ser-tRNA(Ser) + 42 Thr-tRNA(Thr) + 8 Trp-tRNA(Trp) + 33 Tyr-tRNA(Tyr) + 69 Val-tRNA(Val) -> 3458 H+ + 3458 phosphate + 1729 ADP + 1729 GDP + 67 tRNA(Ala) + 36 tRNA(Arg) + 48 tRNA(Asn) + 45 tRNA(Asp) + 8 tRNA(Cys) + 28 tRNA(Gln) + 48 tRNA(Glu) + 62 tRNA(Gly) + 15 tRNA(His) + 64 tRNA(Ile) + 79 tRNA(Leu) + 62 tRNA(Lys) + 10 tRNA(Met) + 30 tRNA(Phe) + 34 tRNA(Pro) + 76 tRNA(Ser) + 42 tRNA(Thr) + 8 tRNA(Trp) + 33 tRNA(Tyr) + 69 tRNA(Val) + YER069W_peptide | cytoplasm | - | - | -
r_YER070W_peptide_translation | 3558 H2O + 1779 ATP + 1779 GTP + 77 Ala-tRNA(Ala) + 42 Arg-tRNA(Arg) + 43 Asn-tRNA(Asn) + 50 Asp-tRNA(Asp) + 14 Cys-tRNA(Cys) + 32 Gln-tRNA(Gln) + 58 Glu-tRNA(Glu) + 50 Gly-tRNA(Gly) + 17 His-tRNA(His) + 59 Ile-tRNA(Ile) + 69 Leu-tRNA(Leu) + 53 Lys-tRNA(Lys) + 28 Met-tRNA(Met) + 31 Phe-tRNA(Phe) + 43 Pro-tRNA(Pro) + 64 Ser-tRNA(Ser) + 58 Thr-tRNA(Thr) + 10 Trp-tRNA(Trp) + 43 Tyr-tRNA(Tyr) + 48 Val-tRNA(Val) -> 3558 H+ + 3558 phosphate + 1779 ADP + 1779 GDP + 77 tRNA(Ala) + 42 tRNA(Arg) + 43 tRNA(Asn) + 50 tRNA(Asp) + 14 tRNA(Cys) + 32 tRNA(Gln) + 58 tRNA(Glu) + 50 tRNA(Gly) + 17 tRNA(His) + 59 tRNA(Ile) + 69 tRNA(Leu) + 53 tRNA(Lys) + 28 tRNA(Met) + 31 tRNA(Phe) + 43 tRNA(Pro) + 64 tRNA(Ser) + 58 tRNA(Thr) + 10 tRNA(Trp) + 43 tRNA(Tyr) + 48 tRNA(Val) + YER070W_peptide | cytoplasm | - | - | -
r_YER073W_peptide_translation | 2086 H2O + 1043 ATP + 1043 GTP + 50 Ala-tRNA(Ala) + 20 Arg-tRNA(Arg) + 23 Asn-tRNA(Asn) + 28 Asp-tRNA(Asp) + 6 Cys-tRNA(Cys) + 16 Gln-tRNA(Gln) + 30 Glu-tRNA(Glu) + 42 Gly-tRNA(Gly) + 8 His-tRNA(His) + 33 Ile-tRNA(Ile) + 35 Leu-tRNA(Leu) + 41 Lys-tRNA(Lys) + 9 Met-tRNA(Met) + 24 Phe-tRNA(Phe) + 22 Pro-tRNA(Pro) + 32 Ser-tRNA(Ser) + 33 Thr-tRNA(Thr) + 6 Trp-tRNA(Trp) + 15 Tyr-tRNA(Tyr) + 48 Val-tRNA(Val) -> 2086 H+ + 2086 phosphate + 1043 ADP + 1043 GDP + 50 tRNA(Ala) + 20 tRNA(Arg) + 23 tRNA(Asn) + 28 tRNA(Asp) + 6 tRNA(Cys) + 16 tRNA(Gln) + 30 tRNA(Glu) + 42 tRNA(Gly) + 8 tRNA(His) + 33 tRNA(Ile) + 35 tRNA(Leu) + 41 tRNA(Lys) + 9 tRNA(Met) + 24 tRNA(Phe) + 22 tRNA(Pro) + 32 tRNA(Ser) + 33 tRNA(Thr) + 6 tRNA(Trp) + 15 tRNA(Tyr) + 48 tRNA(Val) + YER073W_peptide | cytoplasm | - | - | -
r_YER081W_peptide_translation | 1882 H2O + 941 ATP + 941 GTP + 36 Ala-tRNA(Ala) + 13 Arg-tRNA(Arg) + 31 Asn-tRNA(Asn) + 20 Asp-tRNA(Asp) + 5 Cys-tRNA(Cys) + 22 Gln-tRNA(Gln) + 29 Glu-tRNA(Glu) + 29 Gly-tRNA(Gly) + 11 His-tRNA(His) + 41 Ile-tRNA(Ile) + 43 Leu-tRNA(Leu) + 23 Lys-tRNA(Lys) + 11 Met-tRNA(Met) + 13 Phe-tRNA(Phe) + 17 Pro-tRNA(Pro) + 44 Ser-tRNA(Ser) + 29 Thr-tRNA(Thr) + 3 Trp-tRNA(Trp) + 14 Tyr-tRNA(Tyr) + 36 Val-tRNA(Val) -> 1882 H+ + 1882 phosphate + 941 ADP + 941 GDP + 36 tRNA(Ala) + 13 tRNA(Arg) + 31 tRNA(Asn) + 20 tRNA(Asp) + 5 tRNA(Cys) + 22 tRNA(Gln) + 29 tRNA(Glu) + 29 tRNA(Gly) + 11 tRNA(His) + 41 tRNA(Ile) + 43 tRNA(Leu) + 23 tRNA(Lys) + 11 tRNA(Met) + 13 tRNA(Phe) + 17 tRNA(Pro) + 44 tRNA(Ser) + 29 tRNA(Thr) + 3 tRNA(Trp) + 14 tRNA(Tyr) + 36 tRNA(Val) + YER081W_peptide | cytoplasm | - | - | -
r_YER086W_peptide_translation | 2310 H2O + 1155 ATP + 1155 GTP + 41 Ala-tRNA(Ala) + 32 Arg-tRNA(Arg) + 26 Asn-tRNA(Asn) + 27 Asp-tRNA(Asp) + 5 Cys-tRNA(Cys) + 23 Gln-tRNA(Gln) + 34 Glu-tRNA(Glu) + 41 Gly-tRNA(Gly) + 18 His-tRNA(His) + 34 Ile-tRNA(Ile) + 55 Leu-tRNA(Leu) + 34 Lys-tRNA(Lys) + 11 Met-tRNA(Met) + 23 Phe-tRNA(Phe) + 27 Pro-tRNA(Pro) + 40 Ser-tRNA(Ser) + 30 Thr-tRNA(Thr) + Trp-tRNA(Trp) + 20 Tyr-tRNA(Tyr) + 55 Val-tRNA(Val) -> 2310 H+ + 2310 phosphate + 1155 ADP + 1155 GDP + 41 tRNA(Ala) + 32 tRNA(Arg) + 26 tRNA(Asn) + 27 tRNA(Asp) + 5 tRNA(Cys) + 23 tRNA(Gln) + 34 tRNA(Glu) + 41 tRNA(Gly) + 18 tRNA(His) + 34 tRNA(Ile) + 55 tRNA(Leu) + 34 tRNA(Lys) + 11 tRNA(Met) + 23 tRNA(Phe) + 27 tRNA(Pro) + 40 tRNA(Ser) + 30 tRNA(Thr) + tRNA(Trp) + 20 tRNA(Tyr) + 55 tRNA(Val) + YER086W_peptide | cytoplasm | - | - | -
r_YER087W_peptide_translation | 2310 H2O + 1155 ATP + 1155 GTP + 24 Ala-tRNA(Ala) + 28 Arg-tRNA(Arg) + 35 Asn-tRNA(Asn) + 41 Asp-tRNA(Asp) + 15 Cys-tRNA(Cys) + 22 Gln-tRNA(Gln) + 37 Glu-tRNA(Glu) + 36 Gly-tRNA(Gly) + 13 His-tRNA(His) + 38 Ile-tRNA(Ile) + 56 Leu-tRNA(Leu) + 50 Lys-tRNA(Lys) + 17 Met-tRNA(Met) + 23 Phe-tRNA(Phe) + 20 Pro-tRNA(Pro) + 45 Ser-tRNA(Ser) + 22 Thr-tRNA(Thr) + 10 Trp-tRNA(Trp) + 18 Tyr-tRNA(Tyr) + 27 Val-tRNA(Val) -> 2310 H+ + 2310 phosphate + 1155 ADP + 1155 GDP + 24 tRNA(Ala) + 28 tRNA(Arg) + 35 tRNA(Asn) + 41 tRNA(Asp) + 15 tRNA(Cys) + 22 tRNA(Gln) + 37 tRNA(Glu) + 36 tRNA(Gly) + 13 tRNA(His) + 38 tRNA(Ile) + 56 tRNA(Leu) + 50 tRNA(Lys) + 17 tRNA(Met) + 23 tRNA(Phe) + 20 tRNA(Pro) + 45 tRNA(Ser) + 22 tRNA(Thr) + 10 tRNA(Trp) + 18 tRNA(Tyr) + 27 tRNA(Val) + YER087W_peptide | cytoplasm | - | - | -
r_YER090W_peptide_translation | 2034 H2O + 1017 ATP + 1017 GTP + 34 Ala-tRNA(Ala) + 25 Arg-tRNA(Arg) + 22 Asn-tRNA(Asn) + 35 Asp-tRNA(Asp) + 6 Cys-tRNA(Cys) + 21 Gln-tRNA(Gln) + 32 Glu-tRNA(Glu) + 29 Gly-tRNA(Gly) + 12 His-tRNA(His) + 40 Ile-tRNA(Ile) + 45 Leu-tRNA(Leu) + 30 Lys-tRNA(Lys) + 12 Met-tRNA(Met) + 15 Phe-tRNA(Phe) + 29 Pro-tRNA(Pro) + 35 Ser-tRNA(Ser) + 31 Thr-tRNA(Thr) + 2 Trp-tRNA(Trp) + 22 Tyr-tRNA(Tyr) + 31 Val-tRNA(Val) -> 2034 H+ + 2034 phosphate + 1017 ADP + 1017 GDP + 34 tRNA(Ala) + 25 tRNA(Arg) + 22 tRNA(Asn) + 35 tRNA(Asp) + 6 tRNA(Cys) + 21 tRNA(Gln) + 32 tRNA(Glu) + 29 tRNA(Gly) + 12 tRNA(His) + 40 tRNA(Ile) + 45 tRNA(Leu) + 30 tRNA(Lys) + 12 tRNA(Met) + 15 tRNA(Phe) + 29 tRNA(Pro) + 35 tRNA(Ser) + 31 tRNA(Thr) + 2 tRNA(Trp) + 22 tRNA(Tyr) + 31 tRNA(Val) + YER090W_peptide | cytoplasm | - | - | -
r_YER091C_peptide_translation | 3074 H2O + 1537 ATP + 1537 GTP + 65 Ala-tRNA(Ala) + 33 Arg-tRNA(Arg) + 34 Asn-tRNA(Asn) + 48 Asp-tRNA(Asp) + 3 Cys-tRNA(Cys) + 30 Gln-tRNA(Gln) + 53 Glu-tRNA(Glu) + 42 Gly-tRNA(Gly) + 12 His-tRNA(His) + 46 Ile-tRNA(Ile) + 69 Leu-tRNA(Leu) + 61 Lys-tRNA(Lys) + 10 Met-tRNA(Met) + 38 Phe-tRNA(Phe) + 38 Pro-tRNA(Pro) + 48 Ser-tRNA(Ser) + 43 Thr-tRNA(Thr) + 9 Trp-tRNA(Trp) + 25 Tyr-tRNA(Tyr) + 61 Val-tRNA(Val) -> 3074 H+ + 3074 phosphate + 1537 ADP + 1537 GDP + 65 tRNA(Ala) + 33 tRNA(Arg) + 34 tRNA(Asn) + 48 tRNA(Asp) + 3 tRNA(Cys) + 30 tRNA(Gln) + 53 tRNA(Glu) + 42 tRNA(Gly) + 12 tRNA(His) + 46 tRNA(Ile) + 69 tRNA(Leu) + 61 tRNA(Lys) + 10 tRNA(Met) + 38 tRNA(Phe) + 38 tRNA(Pro) + 48 tRNA(Ser) + 43 tRNA(Thr) + 9 tRNA(Trp) + 25 tRNA(Tyr) + 61 tRNA(Val) + YER091C_peptide | cytoplasm | - | - | -
r_YER099C_peptide_translation | 1278 H2O + 639 ATP + 639 GTP + 27 Ala-tRNA(Ala) + 15 Arg-tRNA(Arg) + 15 Asn-tRNA(Asn) + 23 Asp-tRNA(Asp) + 6 Cys-tRNA(Cys) + 8 Gln-tRNA(Gln) + 15 Glu-tRNA(Glu) + 19 Gly-tRNA(Gly) + 11 His-tRNA(His) + 29 Ile-tRNA(Ile) + 32 Leu-tRNA(Leu) + 17 Lys-tRNA(Lys) + 8 Met-tRNA(Met) + 8 Phe-tRNA(Phe) + 11 Pro-tRNA(Pro) + 23 Ser-tRNA(Ser) + 19 Thr-tRNA(Thr) + 8 Tyr-tRNA(Tyr) + 25 Val-tRNA(Val) -> 1278 H+ + 1278 phosphate + 639 ADP + 639 GDP + 27 tRNA(Ala) + 15 tRNA(Arg) + 15 tRNA(Asn) + 23 tRNA(Asp) + 6 tRNA(Cys) + 8 tRNA(Gln) + 15 tRNA(Glu) + 19 tRNA(Gly) + 11 tRNA(His) + 29 tRNA(Ile) + 32 tRNA(Leu) + 17 tRNA(Lys) + 8 tRNA(Met) + 8 tRNA(Phe) + 11 tRNA(Pro) + 23 tRNA(Ser) + 19 tRNA(Thr) + 8 tRNA(Tyr) + 25 tRNA(Val) + YER099C_peptide | cytoplasm | - | - | -
r_YER119C_peptide_translation | 1798 H2O + 899 ATP + 899 GTP + 41 Ala-tRNA(Ala) + 16 Arg-tRNA(Arg) + 15 Asn-tRNA(Asn) + 8 Asp-tRNA(Asp) + 10 Cys-tRNA(Cys) + 12 Gln-tRNA(Gln) + 13 Glu-tRNA(Glu) + 25 Gly-tRNA(Gly) + 10 His-tRNA(His) + 52 Ile-tRNA(Ile) + 61 Leu-tRNA(Leu) + 14 Lys-tRNA(Lys) + 15 Met-tRNA(Met) + 21 Phe-tRNA(Phe) + 21 Pro-tRNA(Pro) + 40 Ser-tRNA(Ser) + 22 Thr-tRNA(Thr) + 3 Trp-tRNA(Trp) + 15 Tyr-tRNA(Tyr) + 35 Val-tRNA(Val) -> 1798 H+ + 1798 phosphate + 899 ADP + 899 GDP + 41 tRNA(Ala) + 16 tRNA(Arg) + 15 tRNA(Asn) + 8 tRNA(Asp) + 10 tRNA(Cys) + 12 tRNA(Gln) + 13 tRNA(Glu) + 25 tRNA(Gly) + 10 tRNA(His) + 52 tRNA(Ile) + 61 tRNA(Leu) + 14 tRNA(Lys) + 15 tRNA(Met) + 21 tRNA(Phe) + 21 tRNA(Pro) + 40 tRNA(Ser) + 22 tRNA(Thr) + 3 tRNA(Trp) + 15 tRNA(Tyr) + 35 tRNA(Val) + YER119C_peptide | cytoplasm | - | - | -
r_YER141W_peptide_translation | 1950 H2O + 975 ATP + 975 GTP + 36 Ala-tRNA(Ala) + 27 Arg-tRNA(Arg) + 16 Asn-tRNA(Asn) + 9 Asp-tRNA(Asp) + 3 Cys-tRNA(Cys) + 15 Gln-tRNA(Gln) + 22 Glu-tRNA(Glu) + 31 Gly-tRNA(Gly) + 10 His-tRNA(His) + 30 Ile-tRNA(Ile) + 61 Leu-tRNA(Leu) + 35 Lys-tRNA(Lys) + 17 Met-tRNA(Met) + 23 Phe-tRNA(Phe) + 22 Pro-tRNA(Pro) + 42 Ser-tRNA(Ser) + 30 Thr-tRNA(Thr) + 15 Trp-tRNA(Trp) + 10 Tyr-tRNA(Tyr) + 33 Val-tRNA(Val) -> 1950 H+ + 1950 phosphate + 975 ADP + 975 GDP + 36 tRNA(Ala) + 27 tRNA(Arg) + 16 tRNA(Asn) + 9 tRNA(Asp) + 3 tRNA(Cys) + 15 tRNA(Gln) + 22 tRNA(Glu) + 31 tRNA(Gly) + 10 tRNA(His) + 30 tRNA(Ile) + 61 tRNA(Leu) + 35 tRNA(Lys) + 17 tRNA(Met) + 23 tRNA(Phe) + 22 tRNA(Pro) + 42 tRNA(Ser) + 30 tRNA(Thr) + 15 tRNA(Trp) + 10 tRNA(Tyr) + 33 tRNA(Val) + YER141W_peptide | cytoplasm | - | - | -
r_YER152C_peptide_translation | 1778 H2O + 889 ATP + 889 GTP + 32 Ala-tRNA(Ala) + 24 Arg-tRNA(Arg) + 26 Asn-tRNA(Asn) + 22 Asp-tRNA(Asp) + 6 Cys-tRNA(Cys) + 13 Gln-tRNA(Gln) + 25 Glu-tRNA(Glu) + 31 Gly-tRNA(Gly) + 10 His-tRNA(His) + 34 Ile-tRNA(Ile) + 40 Leu-tRNA(Leu) + 19 Lys-tRNA(Lys) + 14 Met-tRNA(Met) + 20 Phe-tRNA(Phe) + 23 Pro-tRNA(Pro) + 34 Ser-tRNA(Ser) + 33 Thr-tRNA(Thr) + 3 Trp-tRNA(Trp) + 20 Tyr-tRNA(Tyr) + 15 Val-tRNA(Val) -> 1778 H+ + 1778 phosphate + 889 ADP + 889 GDP + 32 tRNA(Ala) + 24 tRNA(Arg) + 26 tRNA(Asn) + 22 tRNA(Asp) + 6 tRNA(Cys) + 13 tRNA(Gln) + 25 tRNA(Glu) + 31 tRNA(Gly) + 10 tRNA(His) + 34 tRNA(Ile) + 40 tRNA(Leu) + 19 tRNA(Lys) + 14 tRNA(Met) + 20 tRNA(Phe) + 23 tRNA(Pro) + 34 tRNA(Ser) + 33 tRNA(Thr) + 3 tRNA(Trp) + 20 tRNA(Tyr) + 15 tRNA(Val) + YER152C_peptide | cytoplasm | - | - | -
r_YER163C_peptide_translation | 934 H2O + 467 ATP + 467 GTP + 16 Ala-tRNA(Ala) + 14 Arg-tRNA(Arg) + 12 Asn-tRNA(Asn) + 9 Asp-tRNA(Asp) + 8 Gln-tRNA(Gln) + 21 Glu-tRNA(Glu) + 15 Gly-tRNA(Gly) + 11 His-tRNA(His) + 16 Ile-tRNA(Ile) + 20 Leu-tRNA(Leu) + 8 Lys-tRNA(Lys) + 4 Met-tRNA(Met) + 4 Phe-tRNA(Phe) + 14 Pro-tRNA(Pro) + 12 Ser-tRNA(Ser) + 16 Thr-tRNA(Thr) + 2 Trp-tRNA(Trp) + 14 Tyr-tRNA(Tyr) + 17 Val-tRNA(Val) -> 934 H+ + 934 phosphate + 467 ADP + 467 GDP + 16 tRNA(Ala) + 14 tRNA(Arg) + 12 tRNA(Asn) + 9 tRNA(Asp) + 8 tRNA(Gln) + 21 tRNA(Glu) + 15 tRNA(Gly) + 11 tRNA(His) + 16 tRNA(Ile) + 20 tRNA(Leu) + 8 tRNA(Lys) + 4 tRNA(Met) + 4 tRNA(Phe) + 14 tRNA(Pro) + 12 tRNA(Ser) + 16 tRNA(Thr) + 2 tRNA(Trp) + 14 tRNA(Tyr) + 17 tRNA(Val) + YER163C_peptide | cytoplasm | - | - | -
r_YER170W_peptide_translation | 906 H2O + 453 ATP + 453 GTP + 12 Ala-tRNA(Ala) + 13 Arg-tRNA(Arg) + 6 Asn-tRNA(Asn) + 14 Asp-tRNA(Asp) + 9 Gln-tRNA(Gln) + 14 Glu-tRNA(Glu) + 15 Gly-tRNA(Gly) + 3 His-tRNA(His) + 14 Ile-tRNA(Ile) + 34 Leu-tRNA(Leu) + 18 Lys-tRNA(Lys) + 3 Met-tRNA(Met) + 5 Phe-tRNA(Phe) + 13 Pro-tRNA(Pro) + 17 Ser-tRNA(Ser) + 17 Thr-tRNA(Thr) + 2 Trp-tRNA(Trp) + 8 Tyr-tRNA(Tyr) + 9 Val-tRNA(Val) -> 906 H+ + 906 phosphate + 453 ADP + 453 GDP + 12 tRNA(Ala) + 13 tRNA(Arg) + 6 tRNA(Asn) + 14 tRNA(Asp) + 9 tRNA(Gln) + 14 tRNA(Glu) + 15 tRNA(Gly) + 3 tRNA(His) + 14 tRNA(Ile) + 34 tRNA(Leu) + 18 tRNA(Lys) + 3 tRNA(Met) + 5 tRNA(Phe) + 13 tRNA(Pro) + 17 tRNA(Ser) + 17 tRNA(Thr) + 2 tRNA(Trp) + 8 tRNA(Tyr) + 9 tRNA(Val) + YER170W_peptide | cytoplasm | - | - | -
r_YER174C_peptide_translation | 982 H2O + 491 ATP + 491 GTP + 18 Ala-tRNA(Ala) + 8 Arg-tRNA(Arg) + 9 Asn-tRNA(Asn) + 16 Asp-tRNA(Asp) + 2 Cys-tRNA(Cys) + 15 Gln-tRNA(Gln) + 26 Glu-tRNA(Glu) + 10 Gly-tRNA(Gly) + 3 His-tRNA(His) + 17 Ile-tRNA(Ile) + 19 Leu-tRNA(Leu) + 16 Lys-tRNA(Lys) + 5 Met-tRNA(Met) + 16 Phe-tRNA(Phe) + 11 Pro-tRNA(Pro) + 22 Ser-tRNA(Ser) + 10 Thr-tRNA(Thr) + 2 Trp-tRNA(Trp) + 4 Tyr-tRNA(Tyr) + 16 Val-tRNA(Val) -> 982 H+ + 982 phosphate + 491 ADP + 491 GDP + 18 tRNA(Ala) + 8 tRNA(Arg) + 9 tRNA(Asn) + 16 tRNA(Asp) + 2 tRNA(Cys) + 15 tRNA(Gln) + 26 tRNA(Glu) + 10 tRNA(Gly) + 3 tRNA(His) + 17 tRNA(Ile) + 19 tRNA(Leu) + 16 tRNA(Lys) + 5 tRNA(Met) + 16 tRNA(Phe) + 11 tRNA(Pro) + 22 tRNA(Ser) + 10 tRNA(Thr) + 2 tRNA(Trp) + 4 tRNA(Tyr) + 16 tRNA(Val) + YER174C_peptide | cytoplasm | - | - | -
r_YER175C_peptide_translation | 1202 H2O + 601 ATP + 601 GTP + 16 Ala-tRNA(Ala) + 15 Arg-tRNA(Arg) + 7 Asn-tRNA(Asn) + 28 Asp-tRNA(Asp) + 3 Cys-tRNA(Cys) + 12 Gln-tRNA(Gln) + 19 Glu-tRNA(Glu) + 14 Gly-tRNA(Gly) + 7 His-tRNA(His) + 16 Ile-tRNA(Ile) + 20 Leu-tRNA(Leu) + 27 Lys-tRNA(Lys) + 8 Met-tRNA(Met) + 17 Phe-tRNA(Phe) + 15 Pro-tRNA(Pro) + 24 Ser-tRNA(Ser) + 14 Thr-tRNA(Thr) + 7 Trp-tRNA(Trp) + 14 Tyr-tRNA(Tyr) + 17 Val-tRNA(Val) -> 1202 H+ + 1202 phosphate + 601 ADP + 601 GDP + 16 tRNA(Ala) + 15 tRNA(Arg) + 7 tRNA(Asn) + 28 tRNA(Asp) + 3 tRNA(Cys) + 12 tRNA(Gln) + 19 tRNA(Glu) + 14 tRNA(Gly) + 7 tRNA(His) + 16 tRNA(Ile) + 20 tRNA(Leu) + 27 tRNA(Lys) + 8 tRNA(Met) + 17 tRNA(Phe) + 15 tRNA(Pro) + 24 tRNA(Ser) + 14 tRNA(Thr) + 7 tRNA(Trp) + 14 tRNA(Tyr) + 17 tRNA(Val) + YER175C_peptide | cytoplasm | - | - | -
r_YER178W_peptide_translation | 1686 H2O + 843 ATP + 843 GTP + 40 Ala-tRNA(Ala) + 22 Arg-tRNA(Arg) + 10 Asn-tRNA(Asn) + 22 Asp-tRNA(Asp) + 7 Cys-tRNA(Cys) + 14 Gln-tRNA(Gln) + 26 Glu-tRNA(Glu) + 39 Gly-tRNA(Gly) + 8 His-tRNA(His) + 20 Ile-tRNA(Ile) + 33 Leu-tRNA(Leu) + 29 Lys-tRNA(Lys) + 18 Met-tRNA(Met) + 16 Phe-tRNA(Phe) + 18 Pro-tRNA(Pro) + 28 Ser-tRNA(Ser) + 24 Thr-tRNA(Thr) + 3 Trp-tRNA(Trp) + 21 Tyr-tRNA(Tyr) + 23 Val-tRNA(Val) -> 1686 H+ + 1686 phosphate + 843 ADP + 843 GDP + 40 tRNA(Ala) + 22 tRNA(Arg) + 10 tRNA(Asn) + 22 tRNA(Asp) + 7 tRNA(Cys) + 14 tRNA(Gln) + 26 tRNA(Glu) + 39 tRNA(Gly) + 8 tRNA(His) + 20 tRNA(Ile) + 33 tRNA(Leu) + 29 tRNA(Lys) + 18 tRNA(Met) + 16 tRNA(Phe) + 18 tRNA(Pro) + 28 tRNA(Ser) + 24 tRNA(Thr) + 3 tRNA(Trp) + 21 tRNA(Tyr) + 23 tRNA(Val) + YER178W_peptide | cytoplasm | - | - | -
r_YER183C_peptide_translation | 850 H2O + 425 ATP + 425 GTP + 12 Ala-tRNA(Ala) + 12 Arg-tRNA(Arg) + 3 Asn-tRNA(Asn) + 14 Asp-tRNA(Asp) + 5 Cys-tRNA(Cys) + 11 Gln-tRNA(Gln) + 13 Glu-tRNA(Glu) + 13 Gly-tRNA(Gly) + 12 His-tRNA(His) + 16 Ile-tRNA(Ile) + 19 Leu-tRNA(Leu) + 13 Lys-tRNA(Lys) + 9 Met-tRNA(Met) + 8 Phe-tRNA(Phe) + 10 Pro-tRNA(Pro) + 14 Ser-tRNA(Ser) + 7 Thr-tRNA(Thr) + Trp-tRNA(Trp) + 7 Tyr-tRNA(Tyr) + 13 Val-tRNA(Val) -> 850 H+ + 850 phosphate + 425 ADP + 425 GDP + 12 tRNA(Ala) + 12 tRNA(Arg) + 3 tRNA(Asn) + 14 tRNA(Asp) + 5 tRNA(Cys) + 11 tRNA(Gln) + 13 tRNA(Glu) + 13 tRNA(Gly) + 12 tRNA(His) + 16 tRNA(Ile) + 19 tRNA(Leu) + 13 tRNA(Lys) + 9 tRNA(Met) + 8 tRNA(Phe) + 10 tRNA(Pro) + 14 tRNA(Ser) + 7 tRNA(Thr) + tRNA(Trp) + 7 tRNA(Tyr) + 13 tRNA(Val) + YER183C_peptide | cytoplasm | - | - | -
r_YFL001W_peptide_translation | 1774 H2O + 887 ATP + 887 GTP + 25 Ala-tRNA(Ala) + 25 Arg-tRNA(Arg) + 30 Asn-tRNA(Asn) + 23 Asp-tRNA(Asp) + 9 Cys-tRNA(Cys) + 13 Gln-tRNA(Gln) + 28 Glu-tRNA(Glu) + 16 Gly-tRNA(Gly) + 8 His-tRNA(His) + 28 Ile-tRNA(Ile) + 36 Leu-tRNA(Leu) + 44 Lys-tRNA(Lys) + 12 Met-tRNA(Met) + 22 Phe-tRNA(Phe) + 20 Pro-tRNA(Pro) + 28 Ser-tRNA(Ser) + 25 Thr-tRNA(Thr) + 4 Trp-tRNA(Trp) + 16 Tyr-tRNA(Tyr) + 31 Val-tRNA(Val) -> 1774 H+ + 1774 phosphate + 887 ADP + 887 GDP + 25 tRNA(Ala) + 25 tRNA(Arg) + 30 tRNA(Asn) + 23 tRNA(Asp) + 9 tRNA(Cys) + 13 tRNA(Gln) + 28 tRNA(Glu) + 16 tRNA(Gly) + 8 tRNA(His) + 28 tRNA(Ile) + 36 tRNA(Leu) + 44 tRNA(Lys) + 12 tRNA(Met) + 22 tRNA(Phe) + 20 tRNA(Pro) + 28 tRNA(Ser) + 25 tRNA(Thr) + 4 tRNA(Trp) + 16 tRNA(Tyr) + 31 tRNA(Val) + YFL001W_peptide | cytoplasm | - | - | -
r_YFL011W_peptide_translation | 2190 H2O + 1095 ATP + 1095 GTP + 32 Ala-tRNA(Ala) + 25 Arg-tRNA(Arg) + 15 Asn-tRNA(Asn) + 14 Asp-tRNA(Asp) + 12 Cys-tRNA(Cys) + 15 Gln-tRNA(Gln) + 21 Glu-tRNA(Glu) + 53 Gly-tRNA(Gly) + 2 His-tRNA(His) + 50 Ile-tRNA(Ile) + 41 Leu-tRNA(Leu) + 23 Lys-tRNA(Lys) + 19 Met-tRNA(Met) + 41 Phe-tRNA(Phe) + 20 Pro-tRNA(Pro) + 45 Ser-tRNA(Ser) + 35 Thr-tRNA(Thr) + 13 Trp-tRNA(Trp) + 23 Tyr-tRNA(Tyr) + 48 Val-tRNA(Val) -> 2190 H+ + 2190 phosphate + 1095 ADP + 1095 GDP + 32 tRNA(Ala) + 25 tRNA(Arg) + 15 tRNA(Asn) + 14 tRNA(Asp) + 12 tRNA(Cys) + 15 tRNA(Gln) + 21 tRNA(Glu) + 53 tRNA(Gly) + 2 tRNA(His) + 50 tRNA(Ile) + 41 tRNA(Leu) + 23 tRNA(Lys) + 19 tRNA(Met) + 41 tRNA(Phe) + 20 tRNA(Pro) + 45 tRNA(Ser) + 35 tRNA(Thr) + 13 tRNA(Trp) + 23 tRNA(Tyr) + 48 tRNA(Val) + YFL011W_peptide | cytoplasm | - | - | -
r_YFL017C_peptide_translation | 642 H2O + 321 ATP + 321 GTP + 5 Ala-tRNA(Ala) + 5 Arg-tRNA(Arg) + 8 Asn-tRNA(Asn) + 10 Asp-tRNA(Asp) + 4 Cys-tRNA(Cys) + 6 Gln-tRNA(Gln) + 14 Glu-tRNA(Glu) + 13 Gly-tRNA(Gly) + 2 His-tRNA(His) + 17 Ile-tRNA(Ile) + 12 Leu-tRNA(Leu) + 14 Lys-tRNA(Lys) + 6 Met-tRNA(Met) + 5 Phe-tRNA(Phe) + 3 Pro-tRNA(Pro) + 5 Ser-tRNA(Ser) + 11 Thr-tRNA(Thr) + 2 Trp-tRNA(Trp) + 7 Tyr-tRNA(Tyr) + 11 Val-tRNA(Val) -> 642 H+ + 642 phosphate + 321 ADP + 321 GDP + 5 tRNA(Ala) + 5 tRNA(Arg) + 8 tRNA(Asn) + 10 tRNA(Asp) + 4 tRNA(Cys) + 6 tRNA(Gln) + 14 tRNA(Glu) + 13 tRNA(Gly) + 2 tRNA(His) + 17 tRNA(Ile) + 12 tRNA(Leu) + 14 tRNA(Lys) + 6 tRNA(Met) + 5 tRNA(Phe) + 3 tRNA(Pro) + 5 tRNA(Ser) + 11 tRNA(Thr) + 2 tRNA(Trp) + 7 tRNA(Tyr) + 11 tRNA(Val) + YFL017C_peptide | cytoplasm | - | - | -
r_YFL018C_peptide_translation | 2002 H2O + 1001 ATP + 1001 GTP + 45 Ala-tRNA(Ala) + 17 Arg-tRNA(Arg) + 25 Asn-tRNA(Asn) + 24 Asp-tRNA(Asp) + 5 Cys-tRNA(Cys) + 13 Gln-tRNA(Gln) + 38 Glu-tRNA(Glu) + 48 Gly-tRNA(Gly) + 14 His-tRNA(His) + 40 Ile-tRNA(Ile) + 37 Leu-tRNA(Leu) + 47 Lys-tRNA(Lys) + 10 Met-tRNA(Met) + 17 Phe-tRNA(Phe) + 15 Pro-tRNA(Pro) + 24 Ser-tRNA(Ser) + 27 Thr-tRNA(Thr) + Trp-tRNA(Trp) + 10 Tyr-tRNA(Tyr) + 43 Val-tRNA(Val) -> 2002 H+ + 2002 phosphate + 1001 ADP + 1001 GDP + 45 tRNA(Ala) + 17 tRNA(Arg) + 25 tRNA(Asn) + 24 tRNA(Asp) + 5 tRNA(Cys) + 13 tRNA(Gln) + 38 tRNA(Glu) + 48 tRNA(Gly) + 14 tRNA(His) + 40 tRNA(Ile) + 37 tRNA(Leu) + 47 tRNA(Lys) + 10 tRNA(Met) + 17 tRNA(Phe) + 15 tRNA(Pro) + 24 tRNA(Ser) + 27 tRNA(Thr) + tRNA(Trp) + 10 tRNA(Tyr) + 43 tRNA(Val) + YFL018C_peptide | cytoplasm | - | - | -
r_YFL022C_peptide_translation | 2018 H2O + 1009 ATP + 1009 GTP + 27 Ala-tRNA(Ala) + 19 Arg-tRNA(Arg) + 26 Asn-tRNA(Asn) + 35 Asp-tRNA(Asp) + Cys-tRNA(Cys) + 25 Gln-tRNA(Gln) + 38 Glu-tRNA(Glu) + 28 Gly-tRNA(Gly) + 12 His-tRNA(His) + 27 Ile-tRNA(Ile) + 58 Leu-tRNA(Leu) + 41 Lys-tRNA(Lys) + 15 Met-tRNA(Met) + 26 Phe-tRNA(Phe) + 20 Pro-tRNA(Pro) + 31 Ser-tRNA(Ser) + 30 Thr-tRNA(Thr) + 6 Trp-tRNA(Trp) + 15 Tyr-tRNA(Tyr) + 24 Val-tRNA(Val) -> 2018 H+ + 2018 phosphate + 1009 ADP + 1009 GDP + 27 tRNA(Ala) + 19 tRNA(Arg) + 26 tRNA(Asn) + 35 tRNA(Asp) + tRNA(Cys) + 25 tRNA(Gln) + 38 tRNA(Glu) + 28 tRNA(Gly) + 12 tRNA(His) + 27 tRNA(Ile) + 58 tRNA(Leu) + 41 tRNA(Lys) + 15 tRNA(Met) + 26 tRNA(Phe) + 20 tRNA(Pro) + 31 tRNA(Ser) + 30 tRNA(Thr) + 6 tRNA(Trp) + 15 tRNA(Tyr) + 24 tRNA(Val) + YFL022C_peptide | cytoplasm | - | - | -
r_YFL030W_peptide_translation | 1546 H2O + 773 ATP + 773 GTP + 33 Ala-tRNA(Ala) + 13 Arg-tRNA(Arg) + 14 Asn-tRNA(Asn) + 21 Asp-tRNA(Asp) + 6 Cys-tRNA(Cys) + 11 Gln-tRNA(Gln) + 15 Glu-tRNA(Glu) + 27 Gly-tRNA(Gly) + 10 His-tRNA(His) + 23 Ile-tRNA(Ile) + 37 Leu-tRNA(Leu) + 25 Lys-tRNA(Lys) + 8 Met-tRNA(Met) + 19 Phe-tRNA(Phe) + 18 Pro-tRNA(Pro) + 38 Ser-tRNA(Ser) + 20 Thr-tRNA(Thr) + 5 Trp-tRNA(Trp) + 10 Tyr-tRNA(Tyr) + 33 Val-tRNA(Val) -> 1546 H+ + 1546 phosphate + 773 ADP + 773 GDP + 33 tRNA(Ala) + 13 tRNA(Arg) + 14 tRNA(Asn) + 21 tRNA(Asp) + 6 tRNA(Cys) + 11 tRNA(Gln) + 15 tRNA(Glu) + 27 tRNA(Gly) + 10 tRNA(His) + 23 tRNA(Ile) + 37 tRNA(Leu) + 25 tRNA(Lys) + 8 tRNA(Met) + 19 tRNA(Phe) + 18 tRNA(Pro) + 38 tRNA(Ser) + 20 tRNA(Thr) + 5 tRNA(Trp) + 10 tRNA(Tyr) + 33 tRNA(Val) + YFL030W_peptide | cytoplasm | - | - | -
r_YFL045C_peptide_translation | 1022 H2O + 511 ATP + 511 GTP + 11 Ala-tRNA(Ala) + 13 Arg-tRNA(Arg) + 11 Asn-tRNA(Asn) + 16 Asp-tRNA(Asp) + 3 Cys-tRNA(Cys) + 7 Gln-tRNA(Gln) + 25 Glu-tRNA(Glu) + 20 Gly-tRNA(Gly) + 4 His-tRNA(His) + 14 Ile-tRNA(Ile) + 25 Leu-tRNA(Leu) + 19 Lys-tRNA(Lys) + 4 Met-tRNA(Met) + 20 Phe-tRNA(Phe) + 8 Pro-tRNA(Pro) + 15 Ser-tRNA(Ser) + 14 Thr-tRNA(Thr) + 2 Trp-tRNA(Trp) + 9 Tyr-tRNA(Tyr) + 15 Val-tRNA(Val) -> 1022 H+ + 1022 phosphate + 511 ADP + 511 GDP + 11 tRNA(Ala) + 13 tRNA(Arg) + 11 tRNA(Asn) + 16 tRNA(Asp) + 3 tRNA(Cys) + 7 tRNA(Gln) + 25 tRNA(Glu) + 20 tRNA(Gly) + 4 tRNA(His) + 14 tRNA(Ile) + 25 tRNA(Leu) + 19 tRNA(Lys) + 4 tRNA(Met) + 20 tRNA(Phe) + 8 tRNA(Pro) + 15 tRNA(Ser) + 14 tRNA(Thr) + 2 tRNA(Trp) + 9 tRNA(Tyr) + 15 tRNA(Val) + YFL045C_peptide | cytoplasm | - | - | -
r_YFL053W_peptide_translation | 2370 H2O + 1185 ATP + 1185 GTP + 73 Ala-tRNA(Ala) + 18 Arg-tRNA(Arg) + 18 Asn-tRNA(Asn) + 33 Asp-tRNA(Asp) + 2 Cys-tRNA(Cys) + 11 Gln-tRNA(Gln) + 38 Glu-tRNA(Glu) + 66 Gly-tRNA(Gly) + 12 His-tRNA(His) + 32 Ile-tRNA(Ile) + 55 Leu-tRNA(Leu) + 41 Lys-tRNA(Lys) + 13 Met-tRNA(Met) + 13 Phe-tRNA(Phe) + 25 Pro-tRNA(Pro) + 41 Ser-tRNA(Ser) + 32 Thr-tRNA(Thr) + 3 Trp-tRNA(Trp) + 22 Tyr-tRNA(Tyr) + 44 Val-tRNA(Val) -> 2370 H+ + 2370 phosphate + 1185 ADP + 1185 GDP + 73 tRNA(Ala) + 18 tRNA(Arg) + 18 tRNA(Asn) + 33 tRNA(Asp) + 2 tRNA(Cys) + 11 tRNA(Gln) + 38 tRNA(Glu) + 66 tRNA(Gly) + 12 tRNA(His) + 32 tRNA(Ile) + 55 tRNA(Leu) + 41 tRNA(Lys) + 13 tRNA(Met) + 13 tRNA(Phe) + 25 tRNA(Pro) + 41 tRNA(Ser) + 32 tRNA(Thr) + 3 tRNA(Trp) + 22 tRNA(Tyr) + 44 tRNA(Val) + YFL053W_peptide | cytoplasm | - | - | -